AGORA2 Escherichia coli O104 H4 str 11 4522: Glycolysis/gluconeogenesis
Organism: Escherichia coli O104 H4 str 11 4522
38 reactions and 70 genes.

reaction | equation | compartment | EC | gene rule | PMID
6-phospho-beta-glucosidase | H2O + Salicin 6-phosphate => 2-(Hydroxymethyl)phenol + D-Glucose 6-phosphate | cytosol | 3.2.1.86 | EUIG_RS17600 or WP_000012618.1 or EUIG_RS00960 or WP_000110337.1 or WP_000078722.1 or EUIG_RS12885 or WP_000643236.1 or WP_001387034.1 | -
alpha-D-Glucose 6-phosphate ketol-isomerase | D-Glucose 6-phosphate <=> beta-D-glucose 6-phosphate | cytosol | 5.3.1.9 | EUIG_RS11375 or WP_000789986.1 | -
beta-D-Glucose 6-phosphate ketol-isomerase | beta-D-glucose 6-phosphate <=> D-Fructose 6-phosphate | cytosol | 5.3.1.9 | WP_000789986.1 or EUIG_RS11375 | -
Phosphofructokinase | ATP + D-Fructose 6-phosphate => ADP + D-Fructose 1,6-bisphosphate + H+ | cytosol | 2.7.1.11 | 1068615.3.248_23.peg or 1068615.3.2756_22.peg | -
Fructose-Bisphosphate Aldolase | D-Fructose 1,6-bisphosphate <=> Dihydroxyacetone phosphate + Glyceraldehyde 3-phosphate | cytosol | 4.1.2.13 | 1068615.3.1583_5.peg or 1068615.3.733_4.peg | -
Triose-Phosphate Isomerase | Dihydroxyacetone phosphate <=> Glyceraldehyde 3-phosphate | cytosol | 5.3.1.1 | 1068615.3.2759_45.peg | -
Glyceraldehyde-3-Phosphate Dehydrogenase | Glyceraldehyde 3-phosphate + NAD+ + phosphate <=> 3-Phospho-D-glyceroyl phosphate + H+ + NADH | cytosol | 1.2.1.12, 1.2.1.59 | 1068615.3.4985_11.peg | -
Acylphosphatase | 3-Phospho-D-glyceroyl phosphate + H2O => 3-Phospho-D-glycerate + H+ + phosphate | cytosol | 3.6.1.7 | EUIG_RS04420 | -
Phosphoglycerate Kinase | 3-Phospho-D-glycerate + ATP <=> 3-Phospho-D-glyceroyl phosphate + ADP | cytosol | 2.7.2.3 | 1068615.3.1584_30.peg | -
Diphosphoglyceromutase | 3-Phospho-D-glyceroyl phosphate <=> 2,3-bisphosphonato-D-glycerate(5-) + H+ | cytosol | 5.4.2.4 | EUIG_RS21755 | -
Phosphoglycerate Mutase | D-Glycerate 2-phosphate <=> 3-Phospho-D-glycerate | cytosol | 5.4.2.1, 5.4.2.11, 5.4.2.12 | 1068615.3.3307_33.peg or 1068615.3.4065_33.peg | -
Fructose-Bisphosphatase | D-Fructose 1,6-bisphosphate + H2O => D-Fructose 6-phosphate + phosphate | cytosol | 3.1.3.11 | 1068615.3.1593_10.peg or 1068615.3.2765_10.peg or 1068615.3.3109_8.peg | -
Glucose-6-Phosphate Isomerase | D-Glucose 6-phosphate <=> D-Fructose 6-phosphate | cytosol | 5.3.1.9 | 1068615.3.2864_27.peg | -
phosphoglucomutase | beta D-Glucose 1-phosphate <=> beta-D-glucose 6-phosphate | cytosol | 5.4.2.2 | (WP_000775799.1 or EUIG_RS01855) or (EUIG_RS01855 or WP_000775799.1) | -
Phosphoglucomutase | D-Glucose 1-phosphate <=> D-Glucose 6-phosphate | cytosol | 5.4.2.2, 5.4.2.5, 5.4.2.8 | (WP_000974363.1 or EUIG_RS06065) or (WP_000775799.1 or EUIG_RS01855) | -
Salicin 6 phosphate glucohydrolase | H2O + Salicin 6-phosphate => 2-(Hydroxymethyl)phenol + beta-D-glucose 6-phosphate | cytosol | 3.2.1.86 | EUIG_RS18590 or (WP_001387034.1 or WP_000643236.1 or EUIG_RS12885 or WP_000078722.1 or EUIG_RS00960 or WP_000012618.1 or WP_000110337.1 or EUIG_RS17600) or (EUIG_RS17600 or WP_000110337.1 or WP_000012618.1 or EUIG_RS00960 or WP_000078722.1 or EUIG_RS12885 or WP_000643236.1 or WP_001387034.1) | -
Arbutin 6-phosphate glucohydrolase | Arbutin 6-phosphate + H2O => D-Glucose 6-phosphate + Hydroquinone | cytosol | 3.2.1.86 | WP_000012618.1 or EUIG_RS00960 or WP_000110337.1 or EUIG_RS17600 or WP_000643236.1 or WP_001387034.1 or WP_000078722.1 or EUIG_RS12885 | -
Arbutin 6-phosphate glucohydrolase | Arbutin 6-phosphate + H2O => beta-D-glucose 6-phosphate + Hydroquinone | cytosol | 3.2.1.86 | EUIG_RS18590 or (EUIG_RS17600 or WP_000110337.1 or EUIG_RS00960 or WP_000012618.1 or EUIG_RS12885 or WP_000078722.1 or WP_001387034.1 or WP_000643236.1) or (WP_000012618.1 or EUIG_RS00960 or WP_000110337.1 or EUIG_RS17600 or WP_000643236.1 or WP_001387034.1 or WP_000078722.1 or EUIG_RS12885) | -
alpha-D-Hexose 1-phosphate 1,6-phosphomutase | alpha-D-Hexose 1-phosphate <=> alpha-D-Hexose 6-phosphate | cytosol | - | WP_000775799.1 or EUIG_RS01855 | -
alcohol dehydrogenase (ethanol) | Ethanol + NAD+ <=> Acetaldehyde + H+ + NADH | cytosol | 1.1.1.1, 1.1.1.71 | (EUIG_RS28765 or EUIG_RS10015 or WP_000737352.1 or EUIG_RS07695 or WP_000061766.1 or WP_001386983.1 or EUIG_RS01245 or EUIG_RS12115 or EUIG_RS02520 or EUIG_RS13780) or (EUIG_RS13780 or EUIG_RS02520 or EUIG_RS01245 or EUIG_RS12115 or EUIG_RS07695 or WP_000061766.1 or WP_001386983.1 or EUIG_RS28765 or EUIG_RS10015 or WP_000737352.1) | -
Aldehyde Dehydrogenase (Acetaldehyde, NAD) | Acetaldehyde + H2O + NAD+ => Acetate + 2 H+ + NADH | cytosol | 1.2.1.3, 1.2.1.5 | WP_000115944.1 or WP_000183978.1 or WP_000153502.1 or WP_001075711.1 | -
Acetyl Coenzyme A Synthetase | Acetate + ATP + CoA => Acetyl-CoA + AMP + Diphosphate | cytosol | 6.2.1.1 | WP_000078239.1 or EUIG_RS11145 | -
pyruvate dehydrogenase (dihydrolipoamide) reversible | S-Acetyldihydrolipoamide + CoA <=> Acetyl-CoA + dihydrolipoamide | cytosol | 2.3.1.12 | EUIG_RS08825 | -
pyruvate dehydrogenase (dihydrolipoamide dehydrogenase) | dihydrolipoamide + NAD+ => H+ + lipoamide + NADH | cytosol | 1.8.1.4 | EUIG_RS08820 or EUIG_RS08820 or EUIG_RS07815 | -
aldehyde dehydrogenase D glyceraldehyde NAD | D-Glyceraldehyde + H2O + NAD+ => D-glycerate + 2 H+ + NADH | cytosol | - | WP_000183978.1 or WP_000115944.1 or WP_001075711.1 or WP_000153502.1 | -
6-phospho-beta-glucosidase | 6-Phospho-beta-D-glucosyl-(1,4)-D-glucose + H2O => D-Glucose 6-phosphate + D-glucose | cytosol | 3.2.1.86 | (WP_000078722.1 or EUIG_RS12885 or WP_000643236.1 or WP_001387034.1 or EUIG_RS17600 or WP_000012618.1 or EUIG_RS00960 or WP_000110337.1) or (EUIG_RS17600 or WP_000110337.1 or WP_000012618.1 or EUIG_RS00960 or EUIG_RS12885 or WP_000078722.1 or WP_000643236.1 or WP_001387034.1) | -
aldose 1-epimerase (glucose), reversible | beta D-glucose <=> D-glucose | cytosol | 5.1.3.3 | (EUIG_RS12100 or EUIG_RS05770) or EUIG_RS05755 | -
Hexokinase (D-Glucose:ATP) | ATP + D-glucose => ADP + D-Glucose 6-phosphate + H+ | cytosol | 2.7.1.1, 2.7.1.2 | EUIG_RS20045 or WP_000170346.1 | -
Enolase | D-Glycerate 2-phosphate <=> H2O + Phosphoenolpyruvate | cytosol | 4.2.1.11 | 1068615.3.1422_3.peg | -
Pyruvate Kinase | ADP + H+ + Phosphoenolpyruvate => ATP + Pyruvate | cytosol | 2.7.1.40 | 1068615.3.147_36.peg or 1068615.3.388_36.peg | -
L-Lactate Dehydrogenase | L-lactate + NAD+ <=> H+ + NADH + Pyruvate | cytosol | 1.1.1.27 | EUIG_RS13675 or EUIG_RS13675 | -
phosphoenolpyruvate synthase | ATP + H2O + Pyruvate => AMP + 2 H+ + Phosphoenolpyruvate + phosphate | cytosol | 2.7.9.2 | EUIG_RS24160 or WP_000069375.1 | -
fructose-1-phosphate kinase | ATP + D-Fructose 1-phosphate => ADP + D-Fructose 1,6-bisphosphate + H+ | cytosol | 2.7.1.56 | (unknown gene and (EUIG_RS21185 or WP_000091263.1)) or (EUIG_RS05765 or WP_000053415.1) | -
Glucose-1-phosphatase, irreversible | D-Glucose 1-phosphate + H2O => D-glucose + phosphate | cytosol | - | EUIG_RS04250 | -
glucose-1-phosphate adenylyltransferase | ATP + D-Glucose 1-phosphate + H+ => ADP alpha-D-glucoside(2-) + Diphosphate | cytosol | 2.7.7.27 | unknown gene and (EUIG_RS14710 or WP_000253975.1) | -
ATPD-glucose 6-phosphotransferase | ATP + beta D-glucose => ADP + beta-D-glucose 6-phosphate + H+ | cytosol | 2.7.1.1 | WP_000170346.1 or EUIG_RS20045 | -
3-Phospho-D-erythronate hydro-lyase | 3-Phospho-D-erythronate <=> H2O + Phosphoenol-4-deoxy-3-tetrulosonate | cytosol | - | WP_001255609.1 or EUIG_RS20760 | -
Phosphofructokinase | ATP + D-Tagatose 6-phosphate => ADP + H+ + D-Tagatose 1,6-biphosphate | cytosol | 2.7.1.11 | (unknown gene and (EUIG_RS21185 or WP_000091263.1)) or EUIG_RS11920 or (EUIG_RS05765 or WP_000053415.1) | -